Path2Models BMID000000142022: Glycerophospholipid metabolism
Organism: Methylacidiphilum infernorum (isolate V4)
18 reactions and 24 genes.
The model assigns no subsystems; reactions are grouped by the KEGG pathway of their KEGG reaction, so a group may be only a fragment of its pathway. Arrows are two-way because the pipeline did not curate directions.

reaction | equation | compartment | EC | gene rule | PMID
CDP-diacylglycerol:L-serine 3-phosphatidyltransferase | H(+) + CMP + 3-sn-phosphatidyl-L-serine <=> a CDP-diacylglycerol + L-serine | intracellular | 2.7.8.8 | Minf_0016 or MetaCyc_GJEI_16_MONOMER | -
CTP:phosphatidate cytidyltransferase | H(+) + diphosphate(3-) + a CDP-diacylglycerol <=> H(+) + a 1,2-diacylglycerol-3-phosphate + CTP(3-) | intracellular | 2.7.7.41 | Minf_0014 or MetaCyc_GJEI_14_MONOMER | -
acyl-CoA:1-acyl-sn-glycerol-3-phosphate 2-O-acyltransferase | a 1,2-diacylglycerol-3-phosphate + CoA <=> 1-acyl-sn-glycerol 3-phosphate + acyl-CoA | intracellular | 2.3.1.51 | Minf_1048 or MetaCyc_GJEI_1071_MONOMER or MetaCyc_GJEI_1588_MONOMER | -
acyl-CoA:sn-glycerol-3-phosphate 1-O-acyltransferase | CoA + 1-acyl-sn-glycerol 3-phosphate <=> acyl-CoA + sn-glycerol 3-phosphate(2-) | intracellular | 2.3.1.15 | Minf_0183 or Minf_1215 or MetaCyc_GJEI_188_MONOMER | -
Phosphatidylglycerol cholinephosphohydrolase | H2O + sn-glycerol 3-phosphate(2-) <=> H(+) + 1,2-diacyl-sn-glycerol + sn-glycerol 3-phosphate(2-) | intracellular | 3.1.4.3 | Minf_0115 | -
Phosphatidylcholine cholinephosphohydrolase | H(+) + choline phosphate + 1,2-diacyl-sn-glycerol <=> a 1,2-diacyl-sn-glycero-3-phosphocholine + H2O | intracellular | 3.1.4.3 | Minf_0115 or MetaCyc_GJEI_120_MONOMER or MetaCyc_GJEI_125_MONOMER | -
Phosphatidylcholine 1-acylhydrolase | H(+) + 2-acylglycerophosphocholine + fatty acid anion <=> H(+) + a 1,2-diacyl-sn-glycero-3-phosphocholine + H2O | intracellular | 3.1.1.32 | - | -
Phosphatidylcholine 2-acylhydrolase | H(+) + fatty acid anion + 1-acylglycerophosphocholine <=> H(+) + a 1,2-diacyl-sn-glycero-3-phosphocholine + H2O | intracellular | 3.1.1.4 | - | -
Phosphatidylcholine phosphatidohydrolase | H(+) + a 1,2-diacylglycerol-3-phosphate + choline <=> a 1,2-diacyl-sn-glycero-3-phosphocholine + H2O | intracellular | 3.1.4.4 | - | -
Phosphatidylethanolamine ethanolaminephosphohydrolase | H2O + sn-glycero-3-phosphoethanolamine zwitterion <=> phosphoethanolamine + 1,2-diacyl-sn-glycerol | intracellular | 3.1.4.3 | Minf_0115 | -
1,2-diacyl-sn-glycerol 3-phosphate phosphohydrolase | 1,2-diacyl-sn-glycerol + phosphate <=> a 1,2-diacylglycerol-3-phosphate + H2O | intracellular | 3.1.3.4, 3.1.3.81 | MetaCyc_GJEI_1232_MONOMER or MetaCyc_GJEI_1488_MONOMER | -
sn-Glycerol-3-phosphate:NAD+ 2-oxidoreductase | H(+) + NADH(2-) + glycerone phosphate <=> sn-glycerol 3-phosphate(2-) + NAD(+) | intracellular | 1.1.1.261, 1.1.1.8, 1.1.1.94 | Minf_0182 | -
sn-Glycerol-3-phosphate:NADP+ 2-oxidoreductase | H(+) + NADPH + glycerone phosphate <=> NADP(+) + sn-glycerol 3-phosphate(2-) | intracellular | 1.1.1.261, 1.1.1.94 | Minf_0182 or MetaCyc_GJEI_187_MONOMER | -
CDP-diacylglycerol:sn-glycerol-3-phosphate 3-phosphatidyltransferase | H(+) + CMP + 3-(3-sn-phosphatidyl)-sn-glycerol 1-phosphate <=> a CDP-diacylglycerol + sn-glycerol 3-phosphate(2-) | intracellular | 2.7.8.5 | Minf_0177 or Minf_2221 or MetaCyc_GJEI_182_MONOMER or MetaCyc_GJEI_2265_MONOMER | -
Phosphatidylglycerophosphate phosphohydrolase | H2O + 3-(3-sn-phosphatidyl)-sn-glycerol 1-phosphate <=> sn-glycerol 3-phosphate(2-) + phosphate | intracellular | 3.1.3.27 | - | -
L-1-phosphatidylethanolamine:L-serine phosphatidyltransferase | ethanolamine + 3-sn-phosphatidyl-L-serine <=> sn-glycero-3-phosphoethanolamine zwitterion + L-serine | intracellular | 2.7.8.29 | Minf_0015 | -
Phsophatidyl-L-serine carboxy-lyase | H(+) + 3-sn-phosphatidyl-L-serine <=> CO(2) + sn-glycero-3-phosphoethanolamine zwitterion | intracellular | 4.1.1.65 | Minf_0015 or MetaCyc_GJEI_15_MONOMER | -
2-Acyl-sn-glycero-3-phosphoethanolamine O-acyltransferase | 2-acyl-sn-glycero-3-phosphoethanolamine + acyl-[acyl-carrier protein] <=> sn-glycero-3-phosphoethanolamine zwitterion + holo-[acyl-carrier protein] | intracellular | 2.3.1.40 | Minf_1750 | -